Pyruvate metabolism in Nitrobacter hamburgensis X14
Subsystem of KBase model GCF_000013885.1, a genome-scale metabolic model of Nitrobacter hamburgensis X14. It holds 10 reactions and 11 genes.
The model file names no subsystems; reactions are grouped by the subsystem or pathway that their identifiers have in BiGG, VMH, KEGG or MetaCyc, so a group may be only a fragment of its pathway.

reaction | equation | compartment | EC | gene rule | PMID
rxn00251_c0: phosphate:oxaloacetate carboxy-lyase (adding phosphate;phosphoenolpyruvate-forming) | Phosphate + Oxaloacetate + H+ ⇌ H2O + CO2 + Phosphoenolpyruvate | cytosol | 4.1.1.31 | NHAM_RS13790 | -
rxn00151_c0: ATP:pyruvate,phosphate phosphotransferase | ATP + Phosphate + Pyruvate ⇌ PPi + AMP + Phosphoenolpyruvate + 2 H+ | cytosol | 2.7.9.1 | NHAM_RS17990 | -
rxn01053_c0: (S)-lactaldehyde:NAD+ oxidoreductase | H2O + NAD + L-Lactaldehyde ⇌ NADH + 2 H+ + L-Lactate | cytosol | 1.2.1.-, 1.2.1.21, 1.2.1.22 | NHAM_RS15955 | -
rxn00145_c0: (S)-Lactate:ferricytochrome-c 2-oxidoreductase | 2 Cytochrome c3+ + L-Lactate ⇌ Pyruvate + 2 H+ + 2 Cytochrome c2+ | cytosol | 1.1.2.3 | NHAM_RS05675 | -
rxn00152_c0: Pyruvate:oxygen 2-oxidoreductase (phosphorylating) | O2 + Phosphate + Pyruvate + H+ → CO2 + H2O2 + Acetylphosphate | cytosol | 1.2.3.3 | NHAM_RS21460 | -
rxn00157_c0: Acetyl-CoA:formate C-acetyltransferase | Acetyl-CoA + Formate ⇌ CoA + Pyruvate | cytosol | 2.3.1.54 | NHAM_RS04585 or NHAM_RS04590 | -
rxn01274_c0: (R)-S-Lactoylglutathione hydrolase | H2O + (R)-S-Lactoylglutathione → GSH + H+ + D-Lactate | cytosol | 3.1.2.6 | NHAM_RS02415 | -
rxn01834_c0: (R)-S-Lactoylglutathione methylglyoxal-lyase (isomerizing) | (R)-S-Lactoylglutathione ⇌ GSH + 2-Oxopropanal | cytosol | 4.4.1.5 | NHAM_RS10915 | -
rxn00330_c0: acetyl-CoA:glyoxylate C-acetyltransferase (thioester-hydrolysing, carboxymethyl-forming) | H2O + Acetyl-CoA + Glyoxalate → CoA + H+ + L-Malate | cytosol | 2.3.3.9, 4.1.3.2 | NHAM_RS18290 | -
rxn00159_c0: (S)-malate:NAD+ oxidoreductase (decarboxylating) | NAD + L-Malate → NADH + CO2 + Pyruvate | cytosol | 1.1.1.38, 1.1.1.39 | NHAM_RS10730 | -

Genes: NHAM_RS21460, NHAM_RS13790, NHAM_RS05675, NHAM_RS15955, NHAM_RS17990, NHAM_RS10730, NHAM_RS02415, NHAM_RS04585, NHAM_RS04590, NHAM_RS18290, NHAM_RS10915